Degradation of aromatic compounds - Streptococcus zhangguiae
KEGG pathway szg01220
Organism: Streptococcus zhangguiae (Prokaryotes > Bacteria > Bacilli > Streptococcus)
The steps and any description are KEGG's general ones. This genome's genes are matched to them by orthology.
Only part of this genome's gene assignments is listed here.
Class: Pathway map

Microorganisms are known to be capable of degrading diverse chemical substances including man-made chemicals in the environment that are mostly aromatic compounds. This diagram illustrates combination patterns of reaction modules for biodegradation of aromatic compounds, consisting of three main types of ring dihydroxylation modules, followed by meta- or ortho-cleavage modules, together with an optional preprocessing module for converting methyl group to carboxyl group on the aromatic ring.

## Reactions
- Catechol => 2-Hydroxymuconate semialdehyde. Catechol + Oxygen <=> 2-Hydroxymuconate semialdehyde (R00816, EC 1.13.11.2). Catalysed by catechol 2,3-dioxygenase: J5M87_02505.
- Acetaldehyde => Acetyl-CoA. Acetaldehyde + CoA + NAD+ <=> Acetyl-CoA + NADH + H+ (R00228, EC 1.2.1.10). Catalysed by acetaldehyde dehydrogenase / alcohol dehydrogenase: adhE (J5M87_01140).
- 4-Methylcatechol => 2-Hydroxy-5-methyl-cis,cis-muconic semialdehyde. 4-Methylcatechol + Oxygen <=> 2-Hydroxy-5-methyl-cis,cis-muconic semialdehyde (R05295, EC 1.13.11.2). Catalysed by catechol 2,3-dioxygenase: J5M87_02505.
- 2,3-Dihydroxytoluene => 2-Hydroxy-6-keto-2,4-heptadienoate. 2,3-Dihydroxytoluene + Oxygen <=> 2-Hydroxy-6-keto-2,4-heptadienoate (R04089, EC 1.13.11.2). Catalysed by catechol 2,3-dioxygenase: J5M87_02505.
- 3-Vinylcatechol => 2-Hydroxy-6-oxoocta-2,4,7-trienoate. 3-Vinylcatechol + Oxygen <=> 2-Hydroxy-6-oxoocta-2,4,7-trienoate (R05404, EC 1.13.11.2). Catalysed by catechol 2,3-dioxygenase: J5M87_02505.
- 1-Hydroxymethylnaphthalene => 1-Naphthaldehyde. 1-Hydroxymethylnaphthalene + NAD+ <=> 1-Naphthaldehyde + NADH + H+ (R06917, EC 1.1.1.1). Catalysed by acetaldehyde dehydrogenase / alcohol dehydrogenase: adhE; alcohol dehydrogenase, propanol-preferring: adhP (J5M87_02570).
- (2-Naphthyl)methanol => 2-Naphthaldehyde. (2-Naphthyl)methanol + NAD+ <=> 2-Naphthaldehyde + NADH + H+ (R06927, EC 1.1.1.1). Catalysed by acetaldehyde dehydrogenase / alcohol dehydrogenase: adhE; alcohol dehydrogenase, propanol-preferring: adhP.
